CoA synthesis in Streptococcus agalactiae str Gottschalk 2864
Subsystem of AGORA2 Streptococcus agalactiae str Gottschalk 2864, a genome-scale metabolic model of Streptococcus agalactiae str Gottschalk 2864, version 2.01. It holds 10 reactions and 11 genes.

reaction | equation | compartment | EC | gene rule | PMID
2 dehydropantoate formaldehyde lyase 3 methyl 2 oxobutanoate forming | 2-Dehydropantoate <=> 3-methyl-2-oxobutanoate + formaldehyde | cytosol | - | SAG0212_RS116685 | -
acyl-carrier protein synthase | apoprotein + CoA => acyl carrier protein + H+ + adenosine 3,5-bismonophosphate(4-) | cytosol | 2.7.8.7 | SAG0212_RS113950 or (SAG0212_RS113875 or WP_000448264.1) | -
2-dehydropantoate 2-reductase | 2-Dehydropantoate + H+ + NADPH => NADP+ + (R)-Pantoate | cytosol | 1.1.1.169 | 1105239.3.674.peg | -
Pantothenate Kinase | ATP + (R)-Pantothenate => D-4-Phosphopantothenate + ADP + H+ | cytosol | 2.7.1.33 | 1105239.3.1720_7.peg | -
Phosphopantothenate-Cysteine Ligase | D-4-Phosphopantothenate + ATP + L-cysteine => N-((R)-4-Phosphopantothenoyl)-L-cysteine + AMP + H+ + Diphosphate | cytosol | 6.3.2.-, 6.3.2.5 | SAG0212_RS116050 | -
Phosphopantothenoylcysteine Decarboxylase | N-((R)-4-Phosphopantothenoyl)-L-cysteine + H+ => CO2 + Pantetheine 4-phosphate | cytosol | 4.1.1.36 | 1105239.3.992.peg | -
Phosphopantetheine Adenylyltransferase (Ec 2.7.7.3) | ATP + H+ + Pantetheine 4-phosphate => Dephospho-CoA + Diphosphate | cytosol | - | 1105239.3.761_15.peg | -
Dephospho Coenzyme A Kinase | ATP + Dephospho-CoA => ADP + CoA + H+ | cytosol | 2.7.1.24 | 1105239.3.540_12.peg | -
ATP:Pantothenate 4-Phosphotransferase | ATP + pantetheine <=> ADP + H+ + Pantetheine 4-phosphate | cytosol | 2.7.1.33 | 1105239.3.1720_7.peg | -
(R)-4-Phosphopantothenate:L-Cysteine Ligase Ec:6.3.2.5 | D-4-Phosphopantothenate + CTP + L-cysteine => N-((R)-4-Phosphopantothenoyl)-L-cysteine + CMP + H+ + Diphosphate | cytosol | 6.3.2.5 | 1105239.3.993.peg | -

Genes: SAG0212_RS116685, SAG0212_RS113950, SAG0212_RS113875, WP_000448264.1, 1105239.3.540_12.peg, 1105239.3.674.peg, 1105239.3.1720_7.peg, 1105239.3.992.peg, SAG0212_RS116050, 1105239.3.761_15.peg, 1105239.3.993.peg